pyruvate fermentation to ethanol I in an organism or community that the file does not name
Subsystem of ecoli_k12_genome (kshitijtandon/fisabio-gapseq-workshop), a genome-scale metabolic model of an organism or community that the file does not name. It holds 21 reactions and 9 genes.

1. Acetyl-CoA:formate C-acetyltransferase (rxn00157_c0), EC 2.3.1.54
   Pyruvate + CoA => Acetyl-CoA + Formate  (cytosol)
   Genes: NP_415423.1 or YP_026205.1
   KEGG R00212; MetaNetX MNXR102514

2. acetaldehyde:NAD+ oxidoreductase (CoA-acetylating) (rxn00171_c0), EC 1.2.1.10
   NAD + CoA + Acetaldehyde <=> H+ + NADH + Acetyl-CoA  (cytosol)
   Genes: NP_414885.1 or NP_416950.1
   KEGG R00228; MetaNetX MNXR95210

3. Ethanol:NAD+ oxidoreductase (rxn00543_c0), EC 1.1.1.1
   NAD + Ethanol <=> H+ + NADH + Acetaldehyde  (cytosol)
   Genes: NP_415757.1
   KEGG R00754; MetaNetX MNXR95725

4. Glycerol:NAD+ oxidoreductase (rxn00763_c0), EC 1.1.1.1
   NAD + Glycerol <=> H+ + NADH + D-Glyceraldehyde  (cytosol)
   Genes: NP_415757.1 or NP_417485.4
   KEGG R01036; MetaNetX MNXR95709

5. butanal:NAD+ oxidoreductase (CoA-acylating) (rxn00869_c0), EC 1.2.1.57
   NAD + CoA + Butanal <=> H+ + NADH + Butyryl-CoA  (cytosol)
   Genes: NP_414885.1 or NP_415757.1 or NP_416950.1
   KEGG R01172; MetaNetX MNXR96320

6. Retinol:NAD+ oxidoreductase (rxn01530_c0), EC 1.1.1.1
   NAD + Retinol <=> H+ + NADH + Retinal  (cytosol)
   Genes: NP_415757.1
   KEGG R02124; MetaNetX MNXR103439

7. Propane-1,3-diol:NAD+ 1-oxidoreductase (rxn01710_c0), EC 1.1.1.1
   H+ + NADH + Propanal <=> NAD + Optal  (cytosol)
   Genes: NP_415757.1 or NP_416948.4 or NP_417279.2 or YP_026233.1
   KEGG R02377; MetaNetX MNXR95727

8. Phenylethylalcohol:NAD+ oxidoreductase (rxn01902_c0), EC 1.1.1.1
   NAD + 2-phenylethanol <=> H+ + NADH + alpha-Tolualdehyde  (cytosol)
   Genes: NP_415757.1
   KEGG R02611; MetaNetX MNXR95722

9. 4-Hydroxyphenylethanol:NAD+ oxidoreductase (rxn02996_c0), EC 1.1.1.1
   NAD + Tyrosol <=> H+ + NADH + 4-Hydroxyphenylacetaldehyde  (cytosol)
   Genes: NP_415757.1
   KEGG R04304; MetaNetX MNXR108795

10. rxn03282 (rxn03282_c0), EC 1.1.1.1
   NAD + 5beta-Cholestane-3alpha,7alpha,26-triol <=> H+ + NADH + 3alpha,7alpha-Dihydroxy-5beta-cholestan-26-al  (cytosol)
   Genes: NP_415757.1
   KEGG R04805; MetaNetX MNXR109129

11. 3,4-Dihydroxyphenylethyleneglycol:NAD+ oxidoreductase (rxn03333_c0), EC 1.1.1.1
   NAD + 3,4-Dihydroxyphenylethyleneglycol <=> H+ + NADH + 3,4-Dihydroxymandelaldehyde  (cytosol)
   Genes: NP_415757.1
   KEGG R04880; MetaNetX MNXR94833

12. 3-Methylbutanol:NAD(P) oxidoreductase (rxn03955_c0), EC 1.1.1.1
   NAD + Isoamyl alcohol <=> H+ + NADH + 3-Methylbutanal  (cytosol)
   Genes: NP_415757.1
   MetaNetX MNXR95720

13. 1-hydroxymethylnaphthalene:NAD+ oxidoreductase (rxn04726_c0), EC 1.1.1.1
   NAD + 1-Naphthalenemethanol <=> H+ + NADH + 1-Naphthaldehyde  (cytosol)
   Genes: NP_415757.1
   KEGG R06917; MetaNetX MNXR110642

14. (2-naphthyl)methanol:NAD+ oxidoreductase (rxn04736_c0), EC 1.1.1.1
   NAD + (2-Naphthyl)methanol <=> H+ + NADH + 2-Naphthaldehyde  (cytosol)
   Genes: NP_415757.1
   KEGG R06927; MetaNetX MNXR110652

15. propanoyl-CoA:formate C-propanoyltransferase (rxn04794_c0), EC 2.3.1.54
   CoA + 2-Oxobutyrate => Formate + Propionyl-CoA  (cytosol)
   Genes: NP_415423.1 or YP_026205.1
   KEGG R06987; MetaNetX MNXR102135

16. Trichloroethanol:NAD+ oxidoreductase (rxn04908_c0), EC 1.1.1.1
   H+ + NADH + Chloral hydrate => H2O + NAD + Trichloroethanol  (cytosol)
   Genes: NP_415757.1
   KEGG R07105; MetaNetX MNXR110813

17. alcophosphamide:NAD+ oxidoreductase (rxn11809_c0), EC 1.1.1.1
   H+ + NADH + Aldophosphamide <=> NAD + Alcophosphamide  (cytosol)
   Genes: NP_415757.1
   KEGG R08281; MetaNetX MNXR111836

18. 2-phenyl-1,3-propanediol monocarbamate:NAD+ oxidoreductase (rxn11834_c0), EC 1.1.1.1
   NAD + 2-Phenyl-1,3-propanediol monocarbamate <=> H+ + NADH + 3-Carbamoyl-2-phenylpropionaldehyde  (cytosol)
   Genes: NP_415757.1
   KEGG R08306; MetaNetX MNXR111858

19. 4-hydroxy-5-phenyltetrahydro-1,3-oxazin-2-one:NAD+ oxidoreductase (rxn11838_c0), EC 1.1.1.1
   NAD + 4-Hydroxy-5-phenyltetrahydro-1,3-oxazin-2-one <=> H+ + NADH + 5-Phenyl-1,3-oxazinane-2,4-dione  (cytosol)
   Genes: NP_415757.1
   KEGG R08310; MetaNetX MNXR111862

20. trans-3-Chloro-2-propene-1-ol:NAD+ oxidoreductase (rxn14054_c0), EC 1.1.1.1
   NAD + trans-3-Chloro-2-propene-1-ol <=> H+ + NADH + 3-Chloroallyl aldehyde  (cytosol)
   Genes: NP_415757.1
   KEGG R05233; MetaNetX MNXR109409

21. cis-3-Chloro-2-propene-1-ol:NAD+ oxidoreductase (rxn14089_c0), EC 1.1.1.1
   NAD + cis-3-Chloro-2-propene-1-ol <=> H+ + NADH + cis-3-Chloroallyl aldehyde  (cytosol)
   Genes: NP_415757.1
   KEGG R05234; MetaNetX MNXR109410

Genes: NP_415423.1, YP_026205.1, NP_414885.1, NP_416950.1, NP_415757.1, NP_417485.4, NP_416948.4, NP_417279.2, YP_026233.1